Gut microbiome atlas model msp_0878: Glutathione metabolism
Organism: Bifidobacterium gallinarum == saeculare  (metagenomic species pangenome msp_0878)
7 reactions.
The model file names no subsystems; reactions are grouped by the subsystem or pathway that their identifiers have in BiGG, VMH, KEGG or MetaCyc, so a group may be only a fragment of its pathway.

1. Isocitrate:NADP+ oxidoreductase (decarboxylating) (rxn00198), EC 1.1.1.42
   NADP + Isocitrate -> NADPH + CO2 + 2-Oxoglutarate  (cytosol)

2. glutathione hydralase (periplasmic) (rxn00350), EC 2.3.2.2, 3.4.11.4
   H2O + GSH <-> L-Glutamate + Cys-Gly  (cytosol)

3. L-Glutamate:L-cysteine gamma-ligase (ADP-forming) (rxn00646), EC 6.3.2.2
   ATP + L-Glutamate + L-Cysteine -> ADP + Phosphate + H+ + gamma-Glutamylcysteine  (cytosol)

4. membrane alanyl aminopeptidase (rxn00650), EC 3.4.11.2, 3.4.11.1, 3.4.11.23, 3.4.13.3
   H2O + Cys-Gly <-> Glycine + L-Cysteine  (cytosol)

5. S-adenosylmethioninamine:cadaverine 3-aminopropyltransferase (rxn12049), EC 2.5.1.16
   S-Adenosylmethioninamine + Cadaverine -> H+ + 5-Methylthioadenosine + Aminopropylcadaverine  (cytosol)

6. 2'-deoxyribonucleoside-diphosphate:tryparedoxin-disulfide (rxn12053), EC 1.17.4.1
   H2O + 2'-Deoxyribonucleoside diphosphate + Tryparedoxin disulfide -> 2 H+ + Ribonucleoside diphosphate + Tryparedoxin  (cytosol)

7. 2'-deoxyribonucleoside-diphosphate:trypanothione-disulfide (rxn12054), EC 1.17.4.1
   TSH + Ribonucleoside diphosphate -> H2O + TSST + 2'-Deoxyribonucleoside diphosphate  (cytosol)